L-lysine biosynthesis VI in an organism or community that the file does not name
Subsystem of Cecum.out.p_ctg.gfa.seq.fa.len.linear.fa.bin.510 (ParkinsonLab/ChickenGIT_modeling), a genome-scale metabolic model of an organism or community that the file does not name. It holds 8 reactions and 5 genes.

reaction | equation | compartment | EC | gene rule | PMID
rxn00337_c0: ATP:L-aspartate 4-phosphotransferase | ATP + L-Aspartate ⇌ ADP + 4-Phospho-L-aspartate | cytosol | 2.7.2.4 | - | -
rxn01643_c0: L-Aspartate-4-semialdehyde:NADP+ oxidoreductase (phosphorylating) | Phosphate + NADP + L-Aspartate4-semialdehyde ⇌ H+ + NADPH + 4-Phospho-L-aspartate | cytosol | 1.2.1.11 | sequence_1_300472_301458 | -
rxn01644_c0: L-Aspartate-4-semialdehyde hydro-lyase (adding pyruvate and cyclizing) | Pyruvate + L-Aspartate4-semialdehyde → H2O + H+ + (2S,4S)-4-Hydroxy-2,3,4,5-tetrahydrodipicolinate | cytosol | 4.3.3.7, 4.2.1.52 | sequence_1_143071_143913 | -
rxn02928_c0: 2,3,4,5-Tetrahydrodipicolinate:NAD+ oxidoreductase | H+ + NADH + (2S,4S)-4-Hydroxy-2,3,4,5-tetrahydrodipicolinate → H2O + NAD + tetrahydrodipicolinate | cytosol | 1.17.1.8, 1.3.1.26 | sequence_1_144324_145064 | -
rxn02929_c0: 2,3,4,5-Tetrahydrodipicolinate:NADP+ oxidoreductase | H+ + NADPH + (2S,4S)-4-Hydroxy-2,3,4,5-tetrahydrodipicolinate → H2O + NADP + tetrahydrodipicolinate | cytosol | 1.17.1.8, 1.3.1.26 | sequence_1_144324_145064 | -
rxn01974_c0: LL-2,6-Diaminoheptanedioate 2-epimerase | LL-2,6-Diaminopimelate ⇌ meso-2,6-Diaminopimelate | cytosol | 5.1.1.7 | sequence_1_712499_711690 | -
rxn00313_c0: meso-2,6-diaminoheptanedioate carboxy-lyase (L-lysine-forming) | H+ + meso-2,6-Diaminopimelate → CO2 + L-Lysine | cytosol | 4.1.1.20 | - | -
rxn07441_c0: LL-2,6-diaminoheptanedioate:2-oxoglutarate aminotransferase | 2-Oxoglutarate + LL-2,6-Diaminopimelate → H2O + H+ + L-Glutamate + tetrahydrodipicolinate | cytosol | 2.6.1.83 | sequence_1_709656_708433 | -

Genes: sequence_1_300472_301458, sequence_1_143071_143913, sequence_1_712499_711690, sequence_1_144324_145064, sequence_1_709656_708433